A KEGG organism pathway
Organism: Fusarium oxysporum (Eukaryotes > Fungi > Ascomycetes > Sordariomycetes)
Projected from a reference pathway through KEGG orthologs, so not all of it need apply to this organism.

Reaction sequence 1:
Step 1: Sulfate => Adenylyl sulfate. ATP + Sulfate <=> Diphosphate + Adenylyl sulfate (R00529, EC 2.7.7.4). Catalysed by sulfate adenylyltransferase: FOXG_03600.
Step 2: Adenylyl sulfate => 3'-Phosphoadenylyl sulfate. ATP + Adenylyl sulfate <=> ADP + 3'-Phosphoadenylyl sulfate (R00509, EC 2.7.1.25). Catalysed by adenylylsulfate kinase: FOXG_00055.
Step 3: 3'-Phosphoadenylyl sulfate => Sulfite. Thioredoxin + 3'-Phosphoadenylyl sulfate <=> Thioredoxin disulfide + Sulfite + Adenosine 3',5'-bisphosphate (R02021, EC 1.8.4.8). Catalysed by phosphoadenosine phosphosulfate reductase: FOXG_03332.
Step 4: Sulfite => Hydrogen sulfide. Hydrogen sulfide + 3 NADP+ + 3 H2O <=> Sulfite + 3 NADPH + 3 H+ (R00858, EC 1.8.1.2). Catalysed by sulfite reductase (NADPH) flavoprotein alpha-component: FOXG_03261; sulfite reductase (NADPH) hemoprotein beta-component: FOXG_10442.

Further reactions:
  Hydrogen sulfide => L-Cysteine. O-Acetyl-L-serine + Hydrogen sulfide <=> L-Cysteine + Acetate (R00897, EC 2.5.1.47). Catalysed by cysteine synthase: FOXG_00881, FOXG_02128; O-acetylhomoserine/O-acetylserine sulfhydrylase: FOXG_11296, FOXG_15240.

The pathway described above: Sulfur cycle - Fusarium oxysporum
KEGG pathway fox01320
Class: Pathway map

Modules complete in this genome:
  Assimilatory sulfate reduction, sulfate => H2S (M00176)
